output_pathwaytools_sf301 (PaulineGHG/aucomana): sucrose biosynthesis I (from photosynthesis)
Organism: an organism or community that the file does not name
5 reactions and 7 genes.

reaction | equation | compartment | EC | gene rule | PMID
F16ALDOLASE-RXN: fructose-bisphosphate aldolase, class II | β-D-fructose 1,6-bisphosphate ⇌ glycerone phosphate + D-glyceraldehyde 3-phosphate | cytosol | - | SF2910 | -
GAPOXNPHOSPHN-RXN: glyceraldehyde-3-phosphate dehydrogenase A | D-glyceraldehyde 3-phosphate + phosphate + NAD+ ⇌ H+ + 3-phospho-D-glyceroyl phosphate + NADH | cytosol | - | (SF1796) or (SF1444) or (SF1795) | -
PHOSGLYPHOS-RXN: phosphoglycerate kinase | 3-phospho-D-glycerate + ATP ⇌ 3-phospho-D-glyceroyl phosphate + ADP | cytosol | - | SF2911 | -
F16BDEPHOS-RXN: fructose-bisphosphatase | β-D-fructose 1,6-bisphosphate + H2O → phosphate + β-D-fructofuranose 6-phosphate | cytosol | - | SF4258 | -
PGLUCISOM-RXN: glucosephosphate isomerase | D-glucopyranose 6-phosphate ⇌ β-D-fructofuranose 6-phosphate | cytosol | - | SF4180 | -

Genes: SF2910, SF4258, SF1796, SF1444, SF1795, SF4180, SF2911